KBase model GCF_000007265.1, a genome-scale metabolic model of Streptococcus agalactiae 2603V/R: subsystems with one or two reactions
The model file names no subsystems; reactions are grouped by the subsystem or pathway that their identifiers have in BiGG, VMH, KEGG or MetaCyc, so a group may be only a fragment of its pathway.

Biosynthesis of siderophore group nonribosomal peptides
1. Isochorismate pyruvate-hydrolase, EC 3.3.2.1
   H2O + Isochorismate -> Pyruvate + 2,3-Dihydroxy-2,3-dihydrobenzoate  (cytosol)
   Genes: SAG1660

S-adenosyl-L-methionine cycle I
1. S-ribosylhomocysteine lyase, EC 4.4.1.21
   S-Ribosylhomocysteine -> Homocysteine + 4-5-dihydroxy-2-3-pentanedione  (cytosol)
   Genes: SAG0305

(aminomethyl)phosphonate degradation
1. diphosphate phosphohydrolase, EC 3.6.1.1
   H2O + PPi -> 2 Phosphate + H+  (cytosol)
   Genes: SAG1397

Cysteine Metabolism
1. O3-acetyl-L-serine:thiosulfate 2-amino-2-carboxyethyltransferase (reducing, L-cysteine-forming), EC 2.5.1.47, 2.5.1.49
   H2S2O3 + O-Acetyl-L-serine + trdrd -> Acetate + H+ + Sulfite + L-Cysteine + trdox  (cytosol)
   Genes: SAG0334

Taurine and hypotaurine metabolism
1. ATP:acetate phosphotransferase, EC 2.7.2.1, 2.7.2.15
   ATP + Acetate <-> ADP + Acetylphosphate  (cytosol)
   Genes: SAG0168
2. acetyl-CoA:phosphate acetyltransferase, EC 2.3.1.8
   Phosphate + Acetyl-CoA <-> CoA + Acetylphosphate  (cytosol)
   Genes: SAG1092

Transport, Vacuolar
1. H2Ot5
   H2O [cytosol] -> H2O [extracellular space]

Inositol phosphate metabolism
1. 1D-myo-Inositol 1-phosphate phosphohydrolase, EC 3.1.3.25
   H2O + Inositol 1-phosphate -> Phosphate + L-Inositol  (cytosol)
   Genes: SAG0994
2. 1D-myo-Inositol 4-phosphate phosphohydrolase, EC 3.1.3.25
   H2O + Inositol 4-phosphate -> Phosphate + L-Inositol  (cytosol)
   Genes: SAG0994

Purine and Pyrimidine Biosynthesis
1. dihydroorotic acid (menaquinone-8), EC 1.3.3.1
   S-Dihydroorotate + Menaquinone 8 -> Orotate + Menaquinol 8  (cytosol)
   Genes: SAG0507

Fatty Acid Degradation
1. (S)-3-Hydroxybutanoyl-CoA:NAD+ oxidoreductase, EC 1.1.1.211, 1.1.1.35
   NAD + (S)-3-Hydroxybutyryl-CoA <-> NADH + H+ + Acetoacetyl-CoA  (cytosol)
   Genes: SAG1673
2. Acetyl-CoA:acetyl-CoA C-acetyltransferase, EC 2.3.1.9
   2 Acetyl-CoA <-> CoA + Acetoacetyl-CoA  (cytosol)
   Genes: SAG0466 or SAG0466

Fructose and mannose metabolism
1. ATP:D-fructose-1-phosphate 6-phosphotransferase, EC 2.7.1.56
   ATP + D-fructose-1-phosphate <-> ADP + H+ + D-fructose-1,6-bisphosphate  (cytosol)
   Genes: SAG1347 and SAG1929
2. D-Fructose 1-phosphate D-glyceraldehyde-3-phosphate-lyase, EC 4.1.2.13
   D-fructose-1-phosphate <-> Glycerone-phosphate + D-Glyceraldehyde  (cytosol)
   Genes: SAG0127

glycerol degradation I
1. glycerol transport in/out via diffusion reversible
   Glycerol [cytosol] <-> Glycerol [extracellular space]
   Genes: SAG1653 and SAG0275

Teichoic acid biosynthesis
1. trans-hexaprenyltranstransferase, EC 2.5.1.-, 2.5.1.30
   Isopentenyldiphosphate + all-trans-Hexaprenyl diphosphate -> PPi + H+ + all-trans-Heptaprenyl diphosphate  (cytosol)
   Genes: SAG1738

superpathway of phospholipid biosynthesis I (bacteria)
1. acyl-CoA:sn-glycerol-3-phosphate 1-O-acyltransferase, EC 2.3.1.15
   Glycerol-3-phosphate + strcoa -> CoA + 1-octadecanoyl-sn-glycerol 3-phosphate  (cytosol)
   Genes: SAG1155 and SAG0022

Peptidoglycan Metabolism
1. Undecaprenyl-diphospho-N-acetylmuramoyl-(N-acetylglucosamine)-, EC 6.3.1.2
   ATP + NH3 + Undecaprenyl-diphospho-N-acetylmuramoyl-(N-acetylglucosamine)-L-alanyl-D-glutamyl-L-lysyl-D-alanyl-D-alanine -> ADP + Phosphate + H+ + Undecaprenyl-diphospho-N-acetylmuramoyl-(N-acetylglucosamine)-L-alanyl-D-glutaminyl-L-lysyl-D-alanyl-D-alanine  (cytosol)
   Genes: SAG1763

Synthesis and degradation of ketone bodies
1. acetyl-CoA:acetoacetyl-CoA C-acetyltransferase (thioester-hydrolysing, carboxymethyl-forming), EC 2.3.3.10, 4.1.3.5
   H2O + Acetyl-CoA + Acetoacetyl-CoA -> CoA + H+ + HMG-CoA  (cytosol)
   Genes: SAG1316

Lipoic acid metabolism
1. ATP:lipoate adenylyltransferase, EC 2.7.7.63
   ATP + Lipoate <-> PPi + Lipoyl-AMP  (cytosol)
   Genes: SAG1056 and SAG0882

superoxide radicals degradation
1. Superoxide:superoxide oxidoreductase, EC 1.15.1.1
   2 H+ + 2 O2- -> O2 + H2O2  (cytosol)
   Genes: SAG0788

Ascorbate and aldarate metabolism
1. L-ascorbate 6-phosphate lactonase, EC 3.1.1.-
   H2O + L-Ascorbate 6-phosphate -> 3-keto-L-gulonate-6-phosphate  (cytosol)
   Genes: SAG1800

Lysine degradation
1. 6-Amino-2-oxohexanoate cyclation
   2-Oxo-6-aminocaproate -> H2O + H+ + delta1-Piperideine-2-carboxylate  (cytosol)

Nitrogen metabolism
1. carbonate hydro-lyase (carbon-dioxide-forming), EC 4.2.1.1
   H+ + H2CO3 <-> H2O + CO2  (cytosol)
   Genes: SAG0111

rubber biosynthesis
1. Farnesyl diphosphate:Isopentenyl diphosphate farnesyl cistransferase, EC 2.5.1.-
   Isopentenyldiphosphate + Farnesyldiphosphate -> PPi + H+ + trans,trans,cis-Geranylgeranyl diphosphate  (cytosol)
   Genes: SAG1916

glycerol degradation V
1. Phosphoenolpyruvate:glycerone phosphotransferase, EC 2.7.1.121
   Phosphoenolpyruvate + Glycerone <-> Pyruvate + Glycerone-phosphate  (cytosol)
   Genes: SAG1652 or SAG1652 or SAG1651 or SAG1650

ATP biosynthesis
1. F(1)-ATPase, EC 3.6.3.14, 7.1.2.2
   ADP [cytosol] + Phosphate [cytosol] + 4 H+ [extracellular space] <-> H2O [cytosol] + ATP [cytosol] + 3 H+ [cytosol]
   Genes: SAG0863 and SAG0862 and SAG0860 and SAG0864 and SAG0861

Carbohydrates and related molecules
1. 6-phospho-beta-glucosidase
   H2O + Salicin-6P -> D-glucose-6-phosphate + Saligenin  (cytosol)
   Genes: SAG1103 and SAG0791

superpathway of methylglyoxal degradation
1. D-lactate dehydrogenase, EC 1.1.-.-, 1.1.2.4, 1.1.5.-
   D-Lactate + Ubiquinone-8 -> Pyruvate + Ubiquinol-8  (cytosol)
   Genes: SAG0695

aerobic respiration I (cytochrome c)
1. dihydronicotinamide adenine dinucleotide-coenzyme Q reductase, EC 1.6.5.2, 1.6.5.3, 1.6.5.9
   NADH + H+ + Ubiquinone-8 -> NAD + Ubiquinol-8  (cytosol)
   Genes: SAG1743 and SAG0754

acetoin degradation
1. acetyl-CoA:acetoin O-acetyltransferase, EC 2.3.1.190
   NAD + CoA + ACTN <-> NADH + Acetyl-CoA + H+ + Acetaldehyde  (cytosol)
   Genes: SAG0878 and SAG0879 and SAG0881 and SAG0880

ophiobolin F biosynthesis
1. geranylgeranyl-diphosphate:isopentenyl-diphosphate transtransferase, EC 2.5.1.81
   Isopentenyldiphosphate + Geranylgeranyl diphosphate -> PPi + H+ + pendp  (cytosol)
   Genes: SAG1738

enterobacterial common antigen biosynthesis
1. UDP-N-acetyl-D-glucosamine:undecaprenyl-phosphate N-acetyl-D-glucosamine phosphotransferase, EC 2.7.8.33
   UDP-N-acetylglucosamine + Undecaprenylphosphate <-> UMP + Undecaprenyl diphospho N-acetyl-glucosamine  (cytosol)
   Genes: SAG0140

Quinone Biosynthesis
1. PPTT, EC 2.5.1.-, 2.5.1.33
   Isopentenyldiphosphate + pendp -> PPi + H+ + all-trans-Hexaprenyl diphosphate  (cytosol)
   Genes: SAG1738

L-methionine salvage from L-homocysteine
1. S-methylmethionine homocysteine transmethylase, EC 2.1.1.10
   Homocysteine + S-Methyl-L-methionine <-> 2 L-Methionine + H+  (cytosol)
   Genes: SAG1305

long-chain fatty acid activation
1. acyl-coenzyme A ligase, EC 6.2.1.3
   ATP + CoA + ocdca -> PPi + AMP + H+ + strcoa  (cytosol)
   Genes: SAG0467
2. acyl-coenzyme A ligase, EC 6.2.1.3
   ATP + CoA + Myristic acid -> PPi + AMP + H+ + Myristoyl-CoA  (cytosol)
   Genes: SAG0467

Channel-type facilitator
1. potassium transport out via proton antiport, EC 2.A.37.-.-
   H+ [extracellular space] + K+ [cytosol] <-> H+ [cytosol] + K+ [extracellular space]
   Genes: (SAG1630 and SAG1591) or (SAG1631 and SAG1590)

Nucleotide Metabolism
1. adenylate kinase (Inorganic triphosphate)
   AMP + Triphosphate <-> ADP + PPi  (cytosol)
   Genes: SAG0079

superpathway of histidine, purine, and pyrimidine biosynthesis
1. (S)-dihydroorotate:quinone oxidoreductase, EC 1.3.3.1, 1.3.5.2
   S-Dihydroorotate + Ubiquinone-8 -> Orotate + Ubiquinol-8  (cytosol)
   Genes: SAG0507

Transport, Outer Membrane Porin
1. Potassium uptake, EC 1.A.1.-.-
   K+ [extracellular space] <-> K+ [cytosol]
   Genes: SAG0104

sedoheptulose bisphosphate bypass
1. ATP:Sedoheptulose 7-phosphate 1-phosphotransferase, EC 2.7.1.11
   ATP + Sedoheptulose7-phosphate <-> ADP + H+ + Sedoheptulose 1,7-bisphosphate  (cytosol)
   Genes: SAG0940

Transport, periplasmatic
1. cellobiose transport via PEP:Pyr PTS
   Phosphoenolpyruvate [cytosol] + CELB [extracellular space] <-> Pyruvate [cytosol] + cellobiose 6-phoshate [cytosol]
   Genes: (SAG0328 and SAG0330) or SAG0329

Fatty acid activation
1. fatty-acid--CoA ligase (octadecenoate)
   ATP + CoA + octadecenoate -> PPi + AMP + Octadecenoyl-CoA  (cytosol)
   Genes: SAG0467

Citrate cycle (TCA cycle)
1. Succinate:CoA ligase (ADP-forming), EC 6.2.1.5
   ATP + CoA + Succinate -> ADP + Phosphate + Succinyl-CoA  (cytosol)

beta-Alanine metabolism
1. L-aspartate 1-carboxy-lyase (beta-alanine-forming), EC 4.1.1.11, 4.1.1.15
   L-Aspartate + H+ -> CO2 + beta-Alanine  (cytosol)
2. (R)-Pantoate:beta-alanine ligase (AMP-forming), EC 6.3.2.1
   ATP + beta-Alanine + Pantoate -> PPi + AMP + 2 H+ + PAN  (cytosol)

L-lysine biosynthesis I
1. L-Aspartate-4-semialdehyde hydro-lyase (adding pyruvate and cyclizing), EC 4.2.1.52
   Pyruvate + L-Aspartate4-semialdehyde -> 2 H2O + H+ + Dihydrodipicolinate  (cytosol)

poly(ribitol phosphate) wall teichoic acid biosynthesis I (B. subtilis)
1. UDP-N-acetyl-D-mannosamine:N-acetyl-beta-D-glucosaminyldiphosphoundecaprenol beta-1,4-N-acetylmannosaminyltransferase, EC 2.4.1.187
   UDP-N-acetyl-D-mannosamine + Undecaprenyl diphospho N-acetyl-glucosamine -> UDP + N-Acetyl-beta-D-mannosaminyl-1,4-N-acetyl-D- glucosaminyldiphosphoundecaprenol  (cytosol)

Threonine and Lysine Metabolism
1. diaminopimelate dehydrogenase
   NADPH + NH3 + 2 H+ + tetrahydrodipicolinate -> NADP + meso-2,6-Diaminopimelate  (cytosol)

Valine, leucine and isoleucine biosynthesis
1. acetyl-CoA:3-methyl-2-oxobutanoate C-acetyltransferase (thioester-hydrolysing, carboxymethyl-forming), EC 2.3.3.13, 4.1.3.12
   H2O + Acetyl-CoA + 3-Methyl-2-oxobutanoate -> CoA + H+ + 2-Isopropylmalate  (cytosol)

NAD de novo biosynthesis IV (anaerobic)
1. L-aspartate : fumarate oxidoreductase (deaminating), EC 1.4.3.16
   L-Aspartate + Fumarate -> Succinate + H+ + Iminoaspartate  (cytosol)

Citric Acid Cycle
1. fumarate reductase, EC 1.3.99.1
   Fumarate + 2-Demethylmenaquinol 8 -> Succinate + 2-Demethylmenaquinone 8  (cytosol)

Fatty acid synthesis
1. Fatty acid biosynthesis (n-C18:0)
   16 NADPH + 15 H+ + Acetoacetyl-ACP + 7 Malonyl-acyl-carrierprotein- -> 8 H2O + 16 NADP + 7 CO2 + 7 ACP + Octadecanoyl-ACP  (cytosol)

Transport, extracellular
1. calcium transport in/out via proton antiporter, EC 2.A.19.-.-
   Ca2+ [extracellular space] + H+ [cytosol] -> Ca2+ [cytosol] + H+ [extracellular space]

L-isoleucine degradation I
1. (S)-3-methyl-2-oxopentanoate:NAD+ 2-oxidoreductase (CoA-methylbutanoylating), EC 1.2.1.-, 1.2.1.25
   NADH + CO2 + 2-Methylbutyryl-CoA -> NAD + CoA + 3MOP  (cytosol)

Cofactor Metabolism
1. 2-succinyl-6-hydroxy-2,4-cyclohexadiene-1-carboxylate synthase
   4-Oxobutanoate + Isochorismate -> Pyruvate + SHCHC  (cytosol)